Cardiolipin Biosynthesis CL(18:0/16:0/18:1(11Z)/18:1(11Z)) (SMP0093414, PW094435)

Organism: Rattus norvegicus
Category: Metabolic

Description
Cardiolipin (CL) is an important component of the inner mitochondrial membrane where it constitutes about 20% of the total lipid composition. It is essential for the optimal function of numerous enzymes that are involved in mitochondrial energy metabolism (Wikipedia). Cardiolipin biosynthesis occurs mainly in the mitochondria, but there also exists an alternative synthesis route for CDP-diacylglycerol that takes place in the endoplasmic reticulum. This second route may supplement this pathway. All membrane-localized enzymes are coloured dark green in the image. First, dihydroxyacetone phosphate (or glycerone phosphate) from glycolysis is used by the cytosolic enzyme glycerol-3-phosphate dehydrogenase [NAD(+)] to synthesize sn-glycerol 3-phosphate. Second, the mitochondrial outer membrane enzyme glycerol-3-phosphate acyltransferase esterifies an acyl-group to the sn-1 position of sn-glycerol 3-phosphate to form 1-acyl-sn-glycerol 3-phosphate (lysophosphatidic acid or LPA). Third, the enzyme 1-acyl-sn-glycerol-3-phosphate acyltransferase converts LPA into phosphatidic acid (PA or 1,2-diacyl-sn-glycerol 3-phosphate) by esterifying an acyl-group to the sn-2 position of the glycerol backbone. PA is then transferred to the inner mitochondrial membrane to continue cardiolipin synthesis. Fourth, magnesium-dependent phosphatidate cytidylyltransferase catalyzes the conversion of PA into CDP-diacylglycerol. Fifth, CDP-diacylglycerol--glycerol-3-phosphate 3-phosphatidyltransferase synthesizes phosphatidylglycerophosphate (PGP). Sixth, phosphatidylglycerophosphatase and protein-tyrosine phosphatase dephosphorylates PGP to form phosphatidylglycerol (PG). Last, cardiolipin synthase catalyzes the synthesis of cardiolipin by transferring a phosphatidyl group from a second CDP-diacylglycerol to PG. It requires a divalent metal cation cofactor.

Proteins
Phosphatidate cytidylyltransferase (Cds2, G3V8W2); Phosphatidylglycerophosphatase and protein-tyrosine phosphatase 1 (Ptpmt1, G3V7B6); CDP-diacylglycerol--glycerol-3-phosphate 3-phosphatidyltransferase (Pgs1, D4A5W8); Cardiolipin synthase (CMP-forming) (Crls1, Q5U2V5); Glycerol-3-phosphate dehydrogenase [NAD(+)] (Gpd1l, D3ZAP9); Glycerol-3-phosphate acyltransferase 2, mitochondrial (Gpat2, D3ZI76); 1-acylglycerol-3-phosphate O-acyltransferase 1

Metabolites
CDP-DG(18:0/16:0); CDP-DG(18:1(11Z)/18:1(11Z)); CL(18:0/16:0/18:1(11Z)/18:1(11Z)); Coenzyme A; Cytidine monophosphate; Cytidine triphosphate; Dihydroxyacetone phosphate; Glycerol 3-phosphate; Hydrogen Ion; LPA(18:0/0:0); NAD; NADH; PA(18:0/16:0); PG(18:0/16:0); PGP(18:0/16:0); Palmityl-CoA; Phosphate; Pyrophosphate; Stearoyl-CoA; Water

Steps
1. NADH + Dihydroxyacetone phosphate + Hydrogen Ion => NAD + Glycerol 3-phosphate; catalyst: Glycerol-3-phosphate dehydrogenase [NAD(+)], cytoplasmic (Gpd1l)
2. Stearoyl-CoA + Glycerol 3-phosphate => Coenzyme A + LPA(18:0/0:0); catalyst: Glycerol-3-phosphate acyltransferase 2, mitochondrial (Gpat2)
3. LPA(18:0/0:0) + Palmityl-CoA => Coenzyme A + PA(18:0/16:0); catalyst: 1-acylglycerol-3-phosphate O-acyltransferase 1
4. Transport: PA(18:0/16:0) [Mitochondrial Outer Membrane] => PA(18:0/16:0) [Mitochondrial Inner Membrane]
5. Cytidine triphosphate + PA(18:0/16:0) => Pyrophosphate + CDP-DG(18:0/16:0); catalyst: Phosphatidate cytidylyltransferase (Cds2); EC 2.7.7.41
6. CDP-DG(18:0/16:0) + Glycerol 3-phosphate => Cytidine monophosphate + PGP(18:0/16:0); catalyst: CDP-diacylglycerol--glycerol-3-phosphate 3-phosphatidyltransferase (Pgs1); EC 2.7.8.5
7. Water + PGP(18:0/16:0) => PG(18:0/16:0) + Phosphate; catalyst: Phosphatidylglycerophosphatase and protein-tyrosine phosphatase 1 (Ptpmt1)
8. PG(18:0/16:0) + CDP-DG(18:1(11Z)/18:1(11Z)) => Cytidine monophosphate + CL(18:0/16:0/18:1(11Z)/18:1(11Z)); catalyst: Cardiolipin synthase (CMP-forming) (Crls1)

Linked pathways
Glycolysis via Dihydroxyacetone phosphate